One subsystem of AGORA2 Staphylococcus aureus subsp aureus 68 397, a genome-scale metabolic model of Staphylococcus aureus subsp aureus 68 397, version 2.01: 9 reactions and 6 genes.

1. 6-phospho-beta-galactosidase, EC 3.2.1.85
   H2O + Lactose 6-phosphate <=> 6-Phospho-D-galactose + D-glucose  (cytosol)

2. 6-phospho-beta-galactosidase, EC 3.2.1.85
   H2O + Lactose 6-phosphate <=> 6-Phospho-D-galactose + beta D-glucose  (cytosol)
   Genes: SACG_RS04700
   MetaNetX MNXR59466

3. galactose-6-phosphate isomerase, EC 5.3.1.26
   6-Phospho-D-galactose <=> D-Tagatose 6-phosphate  (cytosol)
   MetaNetX MNXR55526

4. Galactitol-1-phosphate dehydrogenase, EC 1.1.1.251
   Galactitol 1-phosphate + NAD+ <=> H+ + NADH + D-Tagatose 6-phosphate  (cytosol)
   Genes: SACG_RS08080
   MetaNetX MNXR2713

5. Galactokinase, EC 2.7.1.6
   ATP + D-Galactose => ADP + D-galactopyranose 1-phosphate + H+  (cytosol)
   MetaNetX MNXR32659

6. UDPglucose-Hexose-1-Phosphate Uridylyltransferase, EC 2.7.7.12
   D-galactopyranose 1-phosphate + UDPglucose <=> D-Glucose 1-phosphate + UDP-D-galactose(2-)  (cytosol)
   KEGG R00955; MetaNetX MNXR105090

7. UTP-Glucose-1-Phosphate Uridylyltransferase, EC 2.7.7.9
   D-Glucose 1-phosphate + H+ + UTP <=> Diphosphate + UDPglucose  (cytosol)
   Genes: SACG_RS06130
   MetaNetX MNXR69105

8. UDPglucose 4-Epimerase, EC 5.1.3.2
   UDPglucose <=> UDP-D-galactose(2-)  (cytosol)
   Genes: SACG_RS07530 or SACG_RS07705
   KEGG R00291; MetaNetX MNXR105057

9. Tagatose-bisphosphate aldolase, EC 4.1.2.40
   D-Tagatose 1,6-biphosphate <=> Dihydroxyacetone phosphate + Glyceraldehyde 3-phosphate  (cytosol)
   Genes: SACG_RS04715
   MetaNetX MNXR51075

Genes: SACG_RS04700, SACG_RS06130, SACG_RS08080, SACG_RS04715, SACG_RS07530, SACG_RS07705

Subsystem: Galactose metabolism